A KEGG organism pathway
Organism: Fusobacterium animalis 4_8 (Prokaryotes > Bacteria > Fusobacteriota > Fusobacterium)
Derived from the reference map by orthology, which does not show that the pathway is active here.
Only part of this genome's gene assignments is listed here.

Genes:
* HMPREF0409_02022: exodeoxyribonuclease III (xth) [K01142; EC 3.1.11.2]
* HMPREF0409_01511: DNA ligase [K01972; EC 6.5.1.2]
* HMPREF0409_00928: uracil-DNA glycosylase [K03648; EC 3.2.2.27]
* HMPREF0409_01124: single-stranded-DNA-specific exonuclease RecJ [K07462; EC 3.1.-.-]
* HMPREF0409_01547: single-stranded-DNA-specific exonuclease RecJ [K07462; EC 3.1.-.-]
* HMPREF0409_01899: endonuclease III [K10773; EC 3.2.2.-, 4.2.99.18]
* HMPREF0409_00608: uracil-DNA glycosylase, family 4 [K21929; EC 3.2.2.27]

Name of this pathway: Base excision repair - Fusobacterium animalis 4_8
KEGG pathway fus03410
Class: Genetic Information Processing > Replication and repair

Base excision repair (BER) is the predominant DNA damage repair pathway for the processing of small base lesions, derived from oxidation and alkylation damages. BER is normally defined as DNA repair initiated by lesion-specific DNA glycosylases and completed by either of the two sub-pathways: short-patch BER where only one nucleotide is replaced and long-patch BER where 2-13 nucleotides are replaced. Each sub-pathway of BER relies on the formation of protein complexes that assemble at the site of the DNA lesion and facilitate repair in a coordinated fashion. This process of complex formation appears to provide an increase in specificity and efficiency to the BER pathway, thereby facilitating the maintenance of genome integrity by preventing the accumulation of highly toxic repair intermediates.
